De Novo Triacylglycerol Biosynthesis TG(21:0/i-16:0/i-15:0) (SMP0035799, PW036701)

Organism: Homo sapiens
Category: Metabolic

Description:
A triglyceride (TG, triacylglycerol, TAG, or triacylglyceride) is an ester derived from glycerol and three fatty acids. Triglycerides are the main constituents of body fat in humans and other animals, as well as vegetable fat. They are also present in the blood to enable the bidirectional transference of adipose fat and blood glucose from the liver, and are a major component of human skin oils. (Wikipedia) De novo biosynthesis of triglycerides is also known as the phosphatidic acid pathway, and it is mainly associated with the liver and adipose tissue. All membrane-localized enzymes are coloured dark green in the image. First, dihydroxyacetone phosphate (or glycerone phosphate) from glycolysis is used by the cytosolic enzyme glycerol-3-phosphate dehydrogenase [NAD(+)] to synthesize sn-glycerol 3-phosphate. Second, the mitochondrial outer membrane enzyme glycerol-3-phosphate acyltransferase esterifies an acyl-group to the sn-1 position of sn-glycerol 3-phosphate to form 1-acyl-sn-glycerol 3-phosphate (lysophosphatidic acid or LPA). The next three steps are localized to the endoplasmic reticulum membrane. The enzyme 1-acyl-sn-glycerol-3-phosphate acyltransferase converts LPA into phosphatidic acid (1,2-diacyl-sn-glycerol 3-phosphate) by esterifying an acyl-group to the sn-2 position of the glycerol backbone. Next, magnesium-dependent phosphatidate phosphatase catalyzes the conversion of phosphatidic acid into diacylglycerol. Last, the enzyme diacylglycerol O-acyltransferase synthesizes triacylglycerol from diacylglycerol and a fatty acyl-CoA.

Reactions and transport:
1. NADH + Dihydroxyacetone phosphate + Hydrogen Ion => NAD + Glycerol 3-phosphate; catalyst: Glycerol-3-phosphate dehydrogenase [NAD(+)], cytoplasmic (GPD1)
2. Heneicosanoyl-CoA + Glycerol 3-phosphate => Coenzyme A + LPA(21:0/0:0); catalyst: Glycerol-3-phosphate acyltransferase 1, mitochondrial (GPAM)
3. Isohexadecanoyl-CoA + LPA(21:0/0:0) => Coenzyme A + PA(21:0/i-16:0); catalyst: 1-acyl-sn-glycerol-3-phosphate acyltransferase alpha (AGPAT1)
4. Water + PA(21:0/i-16:0) => DG(21:0/i-16:0/0:0) + Phosphate; catalyst: Phosphatidate phosphatase LPIN1 (LPIN1)
5. DG(21:0/i-16:0/0:0) + Isopentadecanoyl-CoA => Coenzyme A + TG(21:0/i-16:0/i-15:0); catalyst: Diacylglycerol O-acyltransferase 1 (DGAT1)

Linked pathways:
Glycolysis via Dihydroxyacetone phosphate

Proteins:
Glycerol-3-phosphate acyltransferase 1, mitochondrial (GPAM, Q9HCL2); Glycerol-3-phosphate dehydrogenase [NAD(+)], cytoplasmic (GPD1, P21695); 1-acyl-sn-glycerol-3-phosphate acyltransferase alpha (AGPAT1, Q99943); Diacylglycerol O-acyltransferase 1 (DGAT1, O75907); Phosphatidate phosphatase LPIN1 (LPIN1, Q14693)

Metabolites:
Coenzyme A; DG(21:0/i-16:0/0:0); Dihydroxyacetone phosphate; Glycerol 3-phosphate; Heneicosanoyl-CoA; Hydrogen Ion; Isohexadecanoyl-CoA; Isopentadecanoyl-CoA; LPA(21:0/0:0); NAD; NADH; PA(21:0/i-16:0); Phosphate; TG(21:0/i-16:0/i-15:0); Water

References:
PMID 18238778, PMID 21873652, PMID 16214399, PMID 8944226, PMID 24549054, PMID 7772607, PMID 14702039, PMID 17974005